Gut microbiome atlas model msp_1138: D-Glutamine and D-glutamate metabolism
Organism: [Clostridium] sp. CAG:628 (metagenomic species pangenome msp_1138)
4 reactions.
The model file names no subsystems; reactions are grouped by the subsystem or pathway that their identifiers have in BiGG, VMH, KEGG or MetaCyc, so a group may be only a fragment of its pathway.

1. L-Glutamate racemase, EC 5.1.1.3
   L-Glutamate <=> D-Glutamate  (cytosol)

2. UDP-N-acetylmuramoyl-L-alanine:D-glutamate ligase(ADP-forming), EC 6.3.2.9
   ATP + D-Glutamate + UDP-N-acetylmuramoyl-L-alanine => ADP + Phosphate + H+ + UDP-N-acetylmuramoyl-L-alanyl-D-glutamate  (cytosol)

3. D-Glutamine amidohydrolase, EC 3.5.1.2, 3.5.1.35, 3.5.1.38
   H2O + D-Glutamine => NH3 + D-Glutamate  (cytosol)

4. UDP-N-acetylmuramate:L-alanine ligase (ADP-forming), EC 6.3.2.8
   ATP + L-Alanine + UDP-MurNAc => ADP + Phosphate + H+ + UDP-N-acetylmuramoyl-L-alanine  (cytosol)